Exchange and demand reactions in Dialister sp. CAG:486
Subsystem of 1262870.0 (lanl/friendlyNets), a genome-scale metabolic model of Dialister sp. CAG:486. It holds 80 reactions.

Boundary reactions, extracellular space, both ways: H+; Fumarate; Succinate; L-methionine R-oxide; Pb; PPi; Putrescine; Salicin; L-Proline; Na+; Cd2+; Cbl; GLUM; D-Fructose; L-Glutamate; Cu2+; L-Leucine; D-Mannitol; chromate; Cys-Gly; NH3; L-Arginine; Ornithine; Ni2+; Maltose; K+; Phosphate; L-Methionine; Zn2+; Sucrose; Dulcose; D-Methionine; L-Aspartate; N-Acetyl-D-glucosamine; L-Alanine; Ursin; XAN; Allantoin; Sorbitol; Vitamin B12r; D-Alanine; Cytosine; D-Mannose; Thiamin; Fe2+; Acetoacetate; Butyrate; L-Methionine S-oxide; Hg2+; D-Glucose; TRHL; D-Ribose; L-Isoleucine; BIOT; Vitamin B12; Uracil; L-Glutamine; L-Valine; L-Malate; Calomide; Ala-Ala; Cl-; Oxalate; Formate; H2O; Mg; fe3; CO2.
Boundary reactions, cytosol, leaves the system: S-Adenosyl-4-methylthio-2-oxobutanoate; Biomass; glycogen(n-1).
Boundary reactions, extracellular space, enters the system: Mn2+; Myristic acid; GSH; Co2+; Ca2+; Heme; Glycogen; PAN; 1,2-Diacyl-sn-glycerol dioctadecanoyl.